MetaCyc:guanosine ribonucleotides de novo biosynthesis in an organism or community that the file does not name
Subsystem of Model Exported from COBRA Toolbox (emilpaulitz/PCM), a genome-scale metabolic model of an organism or community that the file does not name. It holds 6 reactions and 2 genes.

1. ATP:GDP phosphotransferase (R00330), EC 2.7.4.6
   Adenosine 5-triphosphate + Guanosine diphosphate + 0.00284732 prot_G01411 -> Adenosine 5-diphosphate + Guanosine triphosphate  (chloroplast)
   Genes: ATShahdara_5G61810
   Rhea 27686, 27687; KEGG R00330; MetaNetX MNXR190718

2. ATP:GMP phosphotransferase (reversible) (R00332_REV), EC 2.7.4.8
   Adenosine 5-diphosphate + 2 H+, proton + Guanosine diphosphate + 0.126103 prot_Q94JM2 -> Adenosine 5-triphosphate + GMP  (chloroplast)
   Genes: At3g06200
   Rhea 20780, 20781; KEGG R00332; MetaNetX MNXR188119
   Note: Imported from aragem model, gpr from Uniprot

3. ATP:GMP phosphotransferase (R00332), EC 2.7.4.8
   Adenosine 5-triphosphate + GMP + 0.126103 prot_Q94JM2 -> Adenosine 5-diphosphate + 2 H+, proton + Guanosine diphosphate  (chloroplast)
   Genes: At3g06200
   Rhea 20780, 20781; KEGG R00332; MetaNetX MNXR188119
   Note: Imported from aragem model, gpr from Uniprot

4. IMP:NAD+ oxidoreductase (R01130), EC 1.1.1.205
   H2O, water + H+, proton + Inosine 5-Monophosphate + NAD+ + 0.447731 prot_standard -> NADH + Xanthosine 5'-phosphate  (chloroplast)
   Rhea 11708, 11709; KEGG R01130; MetaNetX MNXR188253
   Note: Evidence and GPR from Uniprot or BRENDA

5. IMP:NAD+ oxidoreductase (reversible) (R01130_REV), EC 1.1.1.205
   NADH + Xanthosine 5'-phosphate + 0.447731 prot_standard -> H2O, water + H+, proton + Inosine 5-Monophosphate + NAD+  (chloroplast)
   Rhea 11708, 11709; KEGG R01130; MetaNetX MNXR188253
   Note: Evidence and GPR from Uniprot or BRENDA

6. xanthosine-5'-phosphate:L-glutamine amido-ligase (AMP-forming) (R01231), EC 6.3.5.2
   H2O, water + Adenosine 5-triphosphate + Glutamine + Xanthosine 5'-phosphate + 0.447731 prot_standard -> Adenosine 5-monophosphate + Diphosphate, Pyrophosphate + Glutamate + 2 H+, proton + GMP  (chloroplast)
   Rhea 11680, 11681; KEGG R01231; MetaNetX MNXR188149
   Note: Evidence and GPR from Uniprot or BRENDA

Genes: ATShahdara_5G61810, At3g06200